Terpenoid backbone biosynthesis in Saccharomyces cerevisiae S288C
Subsystem of Model Exported from COBRA Toolbox (hongzhonglu/yeast_GEM_multi_omics_analysis), a genome-scale metabolic model of Saccharomyces cerevisiae S288C. It holds 22 reactions and 11 genes.

- farnesyl diphosphate + isopentenyl diphosphate → diphosphate + geranylgeranyl diphosphate in the cytoplasm. cis-prenyltransferase step 01, encoded by RER2 or SRT1.
- isopentenyl diphosphate + pentaprenyl diphosphate → diphosphate + hexaprenyl diphosphate in the cytoplasm. cis-prenyltransferase step 03, encoded by RER2 or SRT1.
- hexaprenyl diphosphate + isopentenyl diphosphate → diphosphate + heptaprenyl diphosphate in the cytoplasm. cis-prenyltransferase step 04, encoded by RER2 or SRT1.
- heptaprenyl diphosphate + isopentenyl diphosphate → diphosphate + octaprenyl diphosphate in the cytoplasm. cis-prenyltransferase step 05, encoded by RER2 or SRT1.
- isopentenyl diphosphate + octaprenyl diphosphate → diphosphate + nonaprenyl diphosphate in the cytoplasm. cis-prenyltransferase step 06, encoded by RER2 or SRT1.
- isopentenyl diphosphate + nonaprenyl diphosphate → decaprenyl diphosphate + diphosphate in the cytoplasm. cis-prenyltransferase step 07, encoded by RER2 or SRT1.
- decaprenyl diphosphate + isopentenyl diphosphate → diphosphate + undecaprenyl diphosphate in the cytoplasm. cis-prenyltransferase step 08, encoded by RER2 or SRT1.
- isopentenyl diphosphate + undecaprenyl diphosphate → diphosphate + dodecaprenyl diphosphate in the cytoplasm. cis-prenyltransferase step 09, encoded by RER2 or SRT1.
- dodecaprenyl diphosphate + isopentenyl diphosphate → diphosphate + tridecaprenyl diphosphate in the cytoplasm. cis-prenyltransferase step 10, encoded by RER2 or SRT1.
- isopentenyl diphosphate + tridecaprenyl diphosphate → diphosphate + tetradecaprenyl diphosphate in the cytoplasm. cis-prenyltransferase step 11, encoded by RER2 or SRT1.
- isopentenyl diphosphate + tetradecaprenyl diphosphate → diphosphate + pentadecaprenyl diphosphate in the cytoplasm. cis-prenyltransferase step 12, encoded by RER2 or SRT1.
- isopentenyl diphosphate + pentadecaprenyl diphosphate → diphosphate + hexadecaprenyl diphosphate in the cytoplasm. cis-prenyltransferase step 13, encoded by RER2 or SRT1.
- acetoacetyl-CoA + acetyl-CoA + H2O → 3-hydroxy-3-methylglutaryl-CoA + CoA + H+ in the cytoplasm. hydroxymethylglutaryl CoA synthase, encoded by ERG13. alternative MetaNetX ID MNXR100660 (PR #220)
- 3-hydroxy-3-methylglutaryl-CoA + 2 H+ + 2 NADPH → (R)-mevalonate + CoA + 2 NADP(+) in the cytoplasm. hydroxymethylglutaryl CoA reductase, encoded by HMG2 or HMG1. alternative MetaNetX ID MNXR100659 (PR #220)
- (R)-mevalonate + CTP → (R)-5-phosphomevalonic acid + CDP + H+ in the cytoplasm. mevalonate kinase (ctp), encoded by ERG12.
- (R)-5-phosphomevalonic acid + ATP → (R)-5-diphosphomevalonic acid + ADP in the cytoplasm. phosphomevalonate kinase, encoded by ERG8.
- (R)-5-diphosphomevalonic acid + ATP → ADP + CO2 + isopentenyl diphosphate + phosphate in the cytoplasm. mevalonate pyrophoshate decarboxylase, encoded by MVD1.
- isopentenyl diphosphate + prenyl diphosphate(3-) → diphosphate + geranyl diphosphate in the cytoplasm. dimethylallyltranstransferase, encoded by ERG20.
- geranyl diphosphate + isopentenyl diphosphate → farnesyl diphosphate + diphosphate in the cytoplasm. geranyltranstransferase, encoded by ERG20.
- isopentenyl diphosphate ⇌ prenyl diphosphate(3-) in the cytoplasm. isopentenyl-diphosphate D-isomerase, encoded by IDI1.
- acetoacetyl-CoA + acetyl-CoA + H2O → 3-hydroxy-3-methylglutaryl-CoA + CoA + H+ in the cytoplasm. hydroxymethylglutaryl CoA synthase, encoded by ERG13.
- isopentenyl diphosphate + pentaprenyl diphosphate → diphosphate + hexaprenyl diphosphate in the cytoplasm. trans-pentaprenyltranstransferase, encoded by COQ1.